One subsystem of sco_target_model_sco (kaist-sbml/gem), a genome-scale metabolic model of Streptomyces coelicolor A3(2): 6 reactions and 8 genes.

1. Glutamate Decarboxylase, EC 4.1.1.15
   L-Glutamate + H+ -> 4-Aminobutanoate + CO2  (cytoplasm)
   Genes: SCO3416

2. glutamate dehydrogenase (NAD, irreversible), EC 1.4.1.2, 1.4.1.3, 1.4.1.4
   NAD+ + H2O + L-Glutamate -> Ammonium + 2-Oxoglutarate + H+ + NADH  (cytoplasm)
   Genes: SCO2999

3. glutamate dehydrogenase (NADP, irreversible)
   2-Oxoglutarate + H+ + NADPH + Ammonium -> L-Glutamate + NADP+ + H2O  (cytoplasm)
   Genes: SCO4683

4. glutamine synthetase, EC 6.3.1.2
   Ammonium + L-Glutamate + ATP -> L-Glutamine + H+ + ADP + Phosphate  (cytoplasm)
   Genes: SCO2241 or SCO2198

5. glutaminase, EC 1.4.1.13, 1.4.7.1, 3.5.1.2
   H2O + L-Glutamine -> Ammonium + L-Glutamate  (cytoplasm)
   Genes: SCO7049

6. glutamate synthase (NADH2), EC 1.4.1.14
   2-Oxoglutarate + H+ + L-Glutamine + NADH -> NAD+ + 2 L-Glutamate  (cytoplasm)
   Genes: SCO1977 or SCO2025

Subsystem: Glutamate Metabolism